Cyanoamino acid metabolism in Moraxella catarrhalis (strain RH4)
Subsystem of Path2Models BMID000000141520, a genome-scale metabolic model of Moraxella catarrhalis (strain RH4). It holds 3 reactions and 6 genes.
The model assigns no subsystems; reactions are grouped by the KEGG pathway of their KEGG reaction, so a group may be only a fragment of its pathway. Arrows are two-way because the pipeline did not curate directions.

reaction | equation | compartment | EC | gene rule | PMID
MNXR2619_i: 5,10-Methylenetetrahydrofolate:glycine hydroxymethyltransferase | (6R)-5,10-methylenetetrahydrofolate + H2O + glycine ⇌ L-serine + (6S)-5,6,7,8-tetrahydrofolate | intracellular | 2.1.2.1 | MCR_1625 or MCR_1279 or MetaCyc_GHBK_1670_MONOMER | -
MNXR842_i: L-Asparagine amidohydrolase | NH4(+) + L-aspartate(1-) ⇌ L-asparagine zwitterion + H2O | intracellular | 3.5.1.1, 3.5.1.38, 3.5.5.4 | MCR_1242 or MetaCyc_GHBK_1269_MONOMER | -
MNXR844_i: L-aspartate:ammonia ligase (AMP-forming) | H(+) + diphosphate(3-) + AMP + L-asparagine zwitterion ⇌ NH4(+) + ATP + L-aspartate(1-) | intracellular | 6.3.1.1, 6.3.5.4 | MCR_1242 or MetaCyc_GHBK_1455_MONOMER | -

Genes: MCR_1242, MetaCyc_GHBK_1269_MONOMER, MCR_1625, MCR_1279, MetaCyc_GHBK_1670_MONOMER, MetaCyc_GHBK_1455_MONOMER